Synechocystis-fame.v1 (cnapy-org/metabolic-pathway-maps): Histidine metabolism
Organism: an organism or community that the file does not name
10 reactions.
The model file names no subsystems; reactions are grouped by the subsystem or pathway that their identifiers have in BiGG, VMH, KEGG or MetaCyc, so a group may be only a fragment of its pathway.

1. Imidazole acetaldeyde dehydrogenase, EC 1.2.1.3
   NAD+ + H2O + Imidazole-4-acetaldehyde => 2 H+ + NADH + Imidazole-4-acetate  (cytosol)

2. phosphoribosylpyrophosphate synthetase, EC 2.7.6.1
   ATP + alpha-D-Ribose 5-phosphate <=> H+ + AMP + 5-Phospho-alpha-D-ribose 1-diphosphate  (cytosol)

3. ATP phosphoribosyltransferase, EC 2.4.2.17
   ATP + 5-Phospho-alpha-D-ribose 1-diphosphate => Diphosphate + 1-(5-Phosphoribosyl)-ATP  (cytosol)

4. phosphoribosyl-ATP pyrophosphatase, EC 3.6.1.31
   H2O + 1-(5-Phosphoribosyl)-ATP => H+ + Diphosphate + 1-(5-Phosphoribosyl)-AMP  (cytosol)

5. phosphoribosyl-AMP cyclohydrolase, EC 3.5.4.19
   H2O + 1-(5-Phosphoribosyl)-AMP => 1-(5-Phosphoribosyl)-5-[(5-phosphoribosylamino)methylideneamino]imidazole-4-carboxamide  (cytosol)

6. Imidazole-glycerol-3-phosphate synthase, EC 2.4.2.-, 4.1.3.-, 4.3.2.
   L-Glutamine + 5-[(5-phospho-1-deoxyribulos-1-ylamino)methylideneamino]-1-(5-phosphoribosyl)imidazole-4-carboxamide => H+ + L-Glutamate + 5-Amino-1-(5-Phospho-D-ribosyl)imidazole-4-carboxamide + D-erythro-1-(Imidazol-4-yl)glycerol 3-phosphate  (cytosol)

7. imidazoleglycerol-phosphate dehydratase, EC 4.2.1.19
   D-erythro-1-(Imidazol-4-yl)glycerol 3-phosphate => H2O + 3-(Imidazol-4-yl)-2-oxopropyl phosphate  (cytosol)

8. histidinol-phosphate transaminase, EC 2.6.1.9
   L-Glutamate + 3-(Imidazol-4-yl)-2-oxopropyl phosphate => 2-Oxoglutarate + L-Histidinol phosphate  (cytosol)

9. histidinol-phosphatase, EC 3.1.3.15
   H2O + L-Histidinol phosphate => Phosphate + L-Histidinol  (cytosol)

10. histidinol dehydrogenase, EC 1.1.1.23
   2 NAD+ + H2O + L-Histidinol => 3 H+ + 2 NADH + L-Histidine  (cytosol)